Pathway: O-Antigen nucleotide sugar biosynthesis - Leptolyngbya sp. O-77
KEGG pathway let00541
Organism: Leptolyngbya sp. O-77 (Prokaryotes > Bacteria > Cyanobacteriota > Leptolyngbya)
Derived from the reference map by orthology, which does not show that the pathway is active here.
Class: Metabolism > Glycan biosynthesis and metabolism

The O-antigen is a repetitive glycan polymer with a repeat unit of two to six sugar residues, and comprises the outermost and immunogenic domain of the lipopolysaccharide (map00540). Most of the sugar residues are derived from nucleotide sugars and the genes for their biosynthesis seem to be well conserved among Gram-negative bacterial species. They include UDP-sugars synthesized from Glc-1P via UDP-Glc or from GlcNAc-1P via UDP-GlcNAc, GDP-sugars synthesized from Fru-6P via GDP-Man, and dTDP-sugars and CDP-sugars synthesized from Glc-1P via dTDP-Glc and CDP-Glc, respectively. CMP-sugars are also synthesized from UDP-GlcNAc. The O-antigen nucleotide sugar biosynthesis genes often form gene clusters with glycosyltransferase genes and other processing genes such as for translocation and polymerization.

[CMP-KDO biosynthesis, ribulose-5P => CMP-KDO (module M00063, complete in this genome)]
1) D-Ribulose 5-phosphate <=> D-Arabinose 5-phosphate. D-Arabinose 5-phosphate <=> D-Ribulose 5-phosphate (R01530, EC 5.3.1.13). Catalysed by arabinose-5-phosphate isomerase: kdsD (O77CONTIG1_03826).
2) D-Arabinose 5-phosphate => 3-Deoxy-D-manno-octulosonate 8-phosphate. 3-Deoxy-D-manno-octulosonate 8-phosphate + Orthophosphate <=> Phosphoenolpyruvate + D-Arabinose 5-phosphate + H2O (R03254, EC 2.5.1.55). Catalysed by 2-dehydro-3-deoxyphosphooctonate aldolase (KDO 8-P synthase): kdsA (O77CONTIG1_03829).
3) 3-Deoxy-D-manno-octulosonate 8-phosphate => 3-Deoxy-D-manno-octulosonate. 3-Deoxy-D-manno-octulosonate 8-phosphate + H2O <=> 3-Deoxy-D-manno-octulosonate + Orthophosphate (R03350, EC 3.1.3.45). Catalysed by 3-deoxy-D-manno-octulosonate 8-phosphate phosphatase (KDO 8-P phosphatase): kdsC (O77CONTIG1_03831).
4) 3-Deoxy-D-manno-octulosonate => CMP-3-deoxy-D-manno-octulosonate. CTP + 3-Deoxy-D-manno-octulosonate <=> Diphosphate + CMP-3-deoxy-D-manno-octulosonate (R03351, EC 2.7.7.38). Catalysed by 3-deoxy-manno-octulosonate cytidylyltransferase (CMP-KDO synthetase): kdsB (O77CONTIG1_03827).

[dTDP-L-Rha biosynthesis, Glc-1P => dTDP-L-Rha (module M00793, complete in this genome)]
1) D-Glucose 1-phosphate => dTDP-glucose. dTTP + D-Glucose 1-phosphate <=> Diphosphate + dTDP-glucose (R02328, EC 2.7.7.24). Catalysed by glucose-1-phosphate thymidylyltransferase: rmlA2 (O77CONTIG1_01337), rmlA (O77CONTIG1_04254).
2) dTDP-glucose => dTDP-4-oxo-6-deoxy-D-glucose. dTDP-glucose <=> dTDP-4-oxo-6-deoxy-D-glucose + H2O (R06513, EC 4.2.1.46). Catalysed by dTDP-glucose 4,6-dehydratase: rffG_1 (O77CONTIG1_01338), rffG_2 (O77CONTIG1_04255).
3) dTDP-4-oxo-6-deoxy-D-glucose <=> dTDP-4-dehydro-beta-L-rhamnose (R06514, EC 5.1.3.13). Catalysed by dTDP-4-dehydrorhamnose 3,5-epimerase: rmlC_1 (O77CONTIG1_01335), rfbC (O77CONTIG1_01357), rmlC_2 (O77CONTIG1_04252).
4) dTDP-4-dehydro-beta-L-rhamnose => dTDP-L-rhamnose. dTDP-L-rhamnose + NADP+ <=> dTDP-4-dehydro-beta-L-rhamnose + NADPH + H+ (R02777, EC 1.1.1.133). Catalysed by dTDP-4-dehydrorhamnose reductase: rmlD_1 (O77CONTIG1_01336), rfbD (O77CONTIG1_04253), rmlD_2 (O77CONTIG1_04881).

[GDP-L-Fuc biosynthesis, GDP-Man => GDP-L-Fuc (module M01016, complete in this genome)]
1) GDP-mannose => GDP-4-dehydro-6-deoxy-D-mannose. GDP-mannose <=> GDP-4-dehydro-6-deoxy-D-mannose + H2O (R00888, EC 4.2.1.47). Catalysed by GDPmannose 4,6-dehydratase: gmd_1 (O77CONTIG1_00221), gmd_2 (O77CONTIG1_01366), gmd_3 (O77CONTIG1_01538).
2) GDP-4-dehydro-6-deoxy-D-mannose => GDP-L-fucose. GDP-L-fucose + NADP+ <=> GDP-4-dehydro-6-deoxy-D-mannose + NADPH + H+ (R05692, EC 1.1.1.271). Catalysed by GDP-L-fucose synthase: fcl_1 (O77CONTIG1_01367), fcl_2 (O77CONTIG1_01539).

[ADP-LDmanHep biosynthesis, sedoheptulose-7P => ADP-LDmanHep (module M00064, partly present)]
1) Sedoheptulose 7-phosphate => D-glycero-beta-D-manno-Heptose 7-phosphate. Reaction R05645. No gene is listed for this step.
2) D-glycero-beta-D-manno-Heptose 7-phosphate => D-glycero-beta-D-manno-Heptose 1,7-bisphosphate. ATP + D-glycero-beta-D-manno-Heptose 7-phosphate <=> ADP + D-glycero-beta-D-manno-Heptose 1,7-bisphosphate (R05646, EC 2.7.1.167). Catalysed by D-glycero-beta-D-manno-heptose-7-phosphate kinase: hldE (O77CONTIG1_00722).
3) D-glycero-beta-D-manno-Heptose 1,7-bisphosphate => D-glycero-beta-D-manno-Heptose 1-phosphate. D-glycero-beta-D-manno-Heptose 1,7-bisphosphate + H2O <=> D-glycero-beta-D-manno-Heptose 1-phosphate + Orthophosphate (R05647, EC 3.1.3.82). Catalysed by D-glycero-D-manno-heptose 1,7-bisphosphate phosphatase: gmhB (O77CONTIG1_02060).
4) D-glycero-beta-D-manno-Heptose 1-phosphate => ADP-D-glycero-beta-D-manno-heptose. ATP + D-glycero-beta-D-manno-Heptose 1-phosphate <=> Diphosphate + ADP-D-glycero-beta-D-manno-heptose (R05644, EC 2.7.7.70). Catalysed by D-glycero-beta-D-manno-heptose 1-phosphate adenylyltransferase: O77CONTIG1_01131.
5) ADP-D-glycero-beta-D-manno-heptose => ADP-L-glycero-beta-D-manno-heptose. Reaction R05176. No gene is listed for this step.

[Further reactions]
  UDP-glucose => UDP-glucuronate. UDP-glucose + H2O + 2 NAD+ <=> UDP-glucuronate + 2 NADH + 2 H+ (R00286, EC 1.1.1.22). Catalysed by UDPglucose 6-dehydrogenase: tuaD (O77CONTIG1_02963).
  D-Glucose 1-phosphate <=> CDP-glucose. CTP + D-Glucose 1-phosphate <=> Diphosphate + CDP-glucose (R00956, EC 2.7.7.33). Catalysed by glucose-1-phosphate cytidylyltransferase: rfbF (O77CONTIG1_01354).
  D-glycero-alpha-D-manno-Heptose 1,7-bisphosphate => D-glycero-alpha-D-manno-Heptose 1-phosphate. D-glycero-alpha-D-manno-Heptose 1,7-bisphosphate + H2O <=> D-glycero-alpha-D-manno-Heptose 1-phosphate + Orthophosphate (R09771, EC 3.1.3.83). Catalysed by D-glycero-D-manno-heptose 1,7-bisphosphate phosphatase: gmhB.
  UDP-N-acetyl-alpha-D-glucosamine <=> UDP-N-acetyl-D-mannosamine (R00420, EC 5.1.3.14). Catalysed by UDP-N-acetylglucosamine 2-epimerase (non-hydrolysing): mnaA (O77CONTIG1_01172).
  D-Mannose 1-phosphate <=> GDP-mannose. GTP + D-Mannose 1-phosphate <=> Diphosphate + GDP-mannose (R00885, EC 2.7.7.13). Catalysed by mannose-1-phosphate guanylyltransferase: hddC_1 (O77CONTIG1_00862); mannose-1-phosphate guanylyltransferase: algA_2 (O77CONTIG1_02169); mannose-1-phosphate guanylyltransferase / phosphomannomutase: hddC_2 (O77CONTIG1_04017).
  D-Glucose 1-phosphate <=> UDP-glucose. UTP + D-Glucose 1-phosphate <=> Diphosphate + UDP-glucose (R00289, EC 2.7.7.9). Catalysed by UTP---glucose-1-phosphate uridylyltransferase: hddC_1.
  N-Acetyl-alpha-D-glucosamine 1-phosphate => UDP-N-acetyl-alpha-D-glucosamine. UTP + N-Acetyl-alpha-D-glucosamine 1-phosphate <=> Diphosphate + UDP-N-acetyl-alpha-D-glucosamine (R00416, EC 2.7.7.23). Catalysed by bifunctional UDP-N-acetylglucosamine pyrophosphorylase / glucosamine-1-phosphate N-acetyltransferase: glmU (O77CONTIG1_01433).

[Compounds on the reference map, across all species]
UDP-glucose; UDP-N-acetyl-alpha-D-glucosamine; UDP-alpha-D-galactose; D-Fructose 6-phosphate; GDP-mannose; D-Glucose 1-phosphate; CMP-N-acetylneuraminate; UDP-glucuronate; UDP-N-acetyl-D-galactosamine; N-Acetylneuraminate; D-Mannose 6-phosphate; GDP-L-fucose; CDP-glucose; UDP-D-galacturonate; D-Mannose 1-phosphate; N-Acetyl-D-mannosamine; dTDP-4-dehydro-beta-L-rhamnose; dTDP-glucose; UDP-N-acetyl-D-mannosamine; CDP-4-dehydro-6-deoxy-D-glucose; GDP-4-dehydro-6-deoxy-D-mannose; CDP-abequose; UDP-L-iduronate; GDP-6-deoxy-D-talose; GDP-6-deoxy-D-mannose; dTDP-6-deoxy-beta-L-talose; dTDP-L-rhamnose; CDP-3,6-dideoxy-D-glucose; CDP-3,6-dideoxy-D-mannose; UDP-alpha-D-galactofuranose; dTDP-4-amino-4,6-dideoxy-D-glucose; CDP-4-dehydro-3,6-dideoxy-D-glucose; dTDP-4-amino-4,6-dideoxy-D-galactose; N-Acetyl-alpha-D-glucosamine 1-phosphate; UDP-N-acetyl-2-amino-2-deoxy-D-glucuronate; UDP-2-acetamido-4-dehydro-2,6-dideoxyglucose; UDP-2-acetamido-4-amino-2,4,6-trideoxy-alpha-D-glucose; dTDP-4-acetamido-4,6-dideoxy-D-glucose; UDP-N-acetyl-D-mannosaminouronate; dTDP-D-fucose; dTDP-4-oxo-6-deoxy-D-glucose; dTDP-3-oxo-6-deoxy-D-glucose; dTDP-3-amino-3,6-dideoxy-D-glucose; UDP-N-acetyl-D-galactosaminuronic acid; CDP-4-dehydro-3,6-dideoxy-D-glucose epimer; CDP-ascarylose; UDP-2,3-diacetamido-2,3-dideoxy-alpha-D-glucuronate; UDP-2,3-diacetamido-2,3-dideoxy-alpha-D-mannuronate; UDP-2-acetamido-2,6-dideoxy-beta-L-arabino-hexos-4-ulose; dTDP-3-amino-3,6-dideoxy-alpha-D-galactopyranose; dTDP-3-dehydro-6-deoxy-alpha-D-galactopyranose; UDP-4-amino-4,6-dideoxy-N-acetyl-beta-L-altrosamine; UDP-2,4-bis(acetamido)-2,4,6-trideoxy-beta-L-altropyranose; 2,4-Bis(acetamido)-2,4,6-trideoxy-beta-L-altropyranose; Pseudaminic acid; CMP-pseudaminic acid; dTDP-3-acetamido-3,6-dideoxy-alpha-D-galactopyranose; UDP-2-acetamido-3-amino-2,3-dideoxy-alpha-D-glucuronate; UDP-2-acetamido-2-deoxy-alpha-D-ribo-hex-3-uluronate; dTDP-4-acetamido-4,6-dideoxy-alpha-D-galactose; GDP-4-dehydro-3,6-dideoxy-alpha-D-mannose; GDP-beta-L-colitose; GDP-4-amino-4,6-dideoxy-alpha-D-mannose; GDP-4-acetamido-4,6-dideoxy-alpha-D-mannose; dTDP-alpha-D-fucofuranose; UDP-2-acetamido-2,6-dideoxy-beta-L-talose; UDP-2-acetamido-2,6-dideoxy-beta-L-lyxo-4-hexulose; UDP-N-acetyl-beta-L-fucosamine; UDP-2-acetamido-2-deoxy-alpha-D-galacturonamide; UDP-2,3-dideoxy-2-acetamido-3-acetamidino-alpha-D-mannuronic acid; UDP-2-acetamido-4-(D-alanylamino)-2,4,6-trideoxy-alpha-D-glucopyranose; UDP-2-acetamido-4-(D-alanylamino)-2,4,6-trideoxy-alpha-D-mannopyranose; 2-Acetamido-4-(D-alanylamino)-2,4,6-trideoxy-D-mannopyranose; 5-N-Acetyl-7-N-(D-alanyl)-legionaminic acid; CMP-5-N-acetyl-7-N-(D-alanyl)-legionaminic acid; UDP-2,4-diacetamido-2,4,6-trideoxy-beta-L-idose; UDP-2,4-diacetamido-2,4,6-trideoxy-beta-L-gulose; 2,4-Diacetamido-2,4,6-trideoxy-beta-L-gulose; 5,7-Diacetamido-3,5,7,9-tetradeoxy-L-glycero-D-galacto-non-2-ulosonic acid; CMP-5,7-diacetamido-3,5,7,9-tetradeoxy-L-glycero-D-galacto-non-2-ulosonic acid; dTDP-3-acetamido-3,6-dideoxy-alpha-D-glucose; UDP-2-acetamido-2,6-dideoxy-beta-L-mannose; UDP-2-acetamido-2,6-dideoxy-beta-L-glucose; UDP-2-acetamido-2,6-dideoxy-alpha-D-galactose; UDP-2-acetamido-2,6-dideoxy-alpha-D-glucose; UDP-2,6-dideoxy-2-acetamidino-beta-L-galactose; UDP-4-amino-4,6-dideoxy-N-acetyl-beta-L-idosamine; GDP-N-formyl-alpha-D-perosamine; UDP-2-acetamido-4-amino-2,4,6-trideoxy-D-galactose; UDP-2-acetamido-2-deoxy-L-altruronic acid

[Modules complete in this genome]
  CMP-KDO biosynthesis, ribulose-5P => CMP-KDO (M00063)
  dTDP-L-Rha biosynthesis, Glc-1P => dTDP-L-Rha (M00793)
  GDP-L-Fuc biosynthesis, GDP-Man => GDP-L-Fuc (M01016)

[Related pathways]
  Amino sugar and nucleotide sugar metabolism
